A KEGG organism pathway
Organism: Sulfolobus acidocaldarius N8 (Prokaryotes > Archaea > Thermoproteota > Sulfolobus)
Projected from a reference pathway through KEGG orthologs, so not all of it need apply to this organism.
Only part of this genome's gene assignments is listed here.

## Reactions
3-Ketoglutaryl-[acp] methyl ester => 3-Hydroxyglutaryl-[acp] methyl ester. 3-Ketoglutaryl-[acp] methyl ester + NADPH + H+ <=> 3-Hydroxyglutaryl-[acp] methyl ester + NADP+ (R10116, EC 1.1.1.100). Catalysed by 3-oxoacyl-[acyl-carrier protein] reductase: SacN8_00755, fabG (SacN8_01155), fabG (SacN8_05370), SacN8_06385, SacN8_09705.
3-Ketopimeloyl-[acp] methyl ester => 3-Hydroxypimeloyl-[acp] methyl ester. 3-Ketopimeloyl-[acp] methyl ester + NADPH + H+ <=> 3-Hydroxypimeloyl-[acp] methyl ester + NADP+ (R10120, EC 1.1.1.100). Catalysed by 3-oxoacyl-[acyl-carrier protein] reductase: SacN8_00755, fabG, SacN8_06385, SacN8_09705.
Biotin => Biotinyl-5'-AMP. ATP + Biotin <=> Diphosphate + Biotinyl-5'-AMP (R01074, EC 6.3.4.15). Catalysed by BirA family transcriptional regulator, biotin operon repressor / biotin---[acetyl-CoA-carboxylase] ligase: SacN8_07965.
Biotinyl-5'-AMP => Holo-[carboxylase]. Biotinyl-5'-AMP + Apo-[carboxylase] <=> AMP + Holo-[carboxylase] (R05145, EC 6.3.4.15). Catalysed by BirA family transcriptional regulator, biotin operon repressor / biotin---[acetyl-CoA-carboxylase] ligase: SacN8_07965.

Name of this pathway: Biotin metabolism - Sulfolobus acidocaldarius N8
KEGG pathway sacn00780
Class: Metabolism > Metabolism of cofactors and vitamins

Biotin (vitamin H or vitamin B7) is the essential cofactor of biotin-dependent carboxylases, such as pyruvate carboxylase and acetyl-CoA carboxylase. Mammals cannot synthesize biotin, while in bacteria, fungi, and plants it is synthesized from pimelate thioester through different pathways. In E. coli and many organisms, pimelate thioester is derived from malonyl-ACP. The pathway starts with the methylation to malonyl-ACP methyl ester, followed by the fatty acid chain elongation cycle to form pimeloyl-ACP methyl ester, which is then demethylated to form pimeloyl-ACP. Pimeloyl-ACP is converted to biotin through the final four steps in the biotin bicyclic ring assembly, which are conserved among biotin-producing organisms. In B. subtilis, biotin is derived from pimeloyl-ACP formed by oxidative cleavage of long-chain acyl-ACPs. Some bacteria synthesize biotin from pimeloyl-CoA derived from pimelate. Biotin is covalently attached to biotin-dependent carboxylase by biotin protein ligase, also known as holocarboxylase synthase in mammals, to form an active holocarboxylase. After degradation of the biotinylated carboxylase into biocytin, it is further degraded by biotinidase to release free biotin, which is recycled in holocarboxylase synthesis. Biotin is catabolized by beta-oxidation of the valeric acid side chain or oxidation of sulfur in the heterocyclic ring.
